Organism: Saccharomyces cerevisiae
Category: Metabolic

## Reactions
1. Hydrogen Ion + Glycerone phosphate + NADPH => NADP + Glycerol 3-phosphate
2. (2E)-Hexadecenoyl-CoA + Glycerol 3-phosphate => Coenzyme A + 1-palmitoylglycerol 3-phosphate; catalyst: Glycerol-3-phosphate O-acyltransferase (GPT2, SCT1)
3. Palmityl-CoA + 1-palmitoylglycerol 3-phosphate => Coenzyme A + PA(14:0/14:1(11Z)); catalyst: oleoyl-CoA: lysophosphatidate acyltransferase (LOA1, ALE1, TGL4, SLC1, TGL5)
4. Transport: PA(14:0/14:1(11Z)) [Mitochondrial Outer Membrane] => PA(14:0/14:1(11Z)) [Inner Membrane]; transporter: Ups1/Mdm35p heterodimer (UPS1, MDM35)
5. Transport: PA(14:0/14:1(11Z)) [Endoplasmic Reticulum] => PA(14:0/14:1(11Z)) [Mitochondrial Outer Membrane]; transporter: ERMES COMPLEX (MMM1, MDM12, MDM10, MDM34)
6. PA(14:0/14:1(11Z)) + Cytidine triphosphate + Hydrogen Ion => CDP-DG(14:0/14:1(11Z)) + Pyrophosphate; catalyst: Phosphatidate cytidylyltransferase (CDS1, TAM41); EC 2.7.7.41
7. CDP-DG(14:0/14:1(11Z)) + Glycerol 3-phosphate => Cytidine monophosphate + PGP(16:0/16:0) + Hydrogen Ion; catalyst: CDP-diacylglycerol--glycerol-3-phosphate 3-phosphatidyltransferase (PGS1); EC 2.7.8.5
8. Water + PGP(16:0/16:0) => PG(16:0/16:0) + Phosphate; catalyst: Phosphatidylglycerophosphatase GEP4, mitochondrial (GEP4); EC 3.1.3.27
9. PG(16:0/16:0) + CDP-DG(20:1(11Z)/24:0) => Cytidine monophosphate + Hydrogen Ion + CL(14:0/14:1(11Z)/20:1(11Z)/24:0); catalyst: Cardiolipin synthase (CMP-forming) (CRD1); EC 2.7.8.41
10. CL(14:0/14:1(11Z)/20:1(11Z)/24:0) => CL(14:0/14:1(11Z)/20:1(11Z)/24:0) (the change is not specified)
11. CL(14:0/14:1(11Z)/20:1(11Z)/24:0) => 1-MLCL(0:0/16:0/16:0/16:0); catalyst: lipase Cldp1 (CENPK1137D_3078)
12. 1-MLCL(0:0/16:0/16:0/16:0) => 2-MLCL(16:0/16:0/16:0/0:0)
13. 2-MLCL(16:0/16:0/16:0/0:0) => 2-MLCL(16:0/16:0/16:0/0:0) (the change is not specified)
14. 2-MLCL(16:0/16:0/16:0/0:0) => CL(14:0/14:1(11Z)/20:1(11Z)/24:0); catalyst: transacylase Taz1p (CENPK1137D_1833)

## Proteins
Glycerol-3-phosphate O-acyltransferase 2 (GPT2, P36148); Glycerol-3-phosphate O-acyltransferase 1 (SCT1, P32784); acyl-CoA:lyso-phospholipid acyltransferase (ALE1, Q08548); Probable 1-acyl-sn-glycerol-3-phosphate acyltransferase (SLC1, P33333); Lipase 4 (TGL4, P36165); Lysophosphatidic acid:oleoyl-CoA acyltransferase 1 (LOA1, Q06508); Lipase 5 (TGL5, Q12043); CDP-diacylglycerol--glycerol-3-phosphate 3-phosphatidyltransferase (PGS1, P25578); Phosphatidate cytidylyltransferase, mitochondrial (TAM41, P53230); Phosphatidylglycerophosphatase GEP4, mitochondrial (GEP4, P38812); Protein UPS1, mitochondrial (UPS1, Q05776); Mitochondrial distribution and morphology protein 34 (MDM34, P53083); Phosphatidate cytidylyltransferase (CDS1, P38221); Mitochondrial distribution and morphology protein 35 (MDM35, O60200); Maintenance of mitochondrial morphology protein 1 (MMM1, P41800); Mitochondrial distribution and morphology protein 10 (MDM10, P18409); Mitochondrial distribution and morphology protein 12 (MDM12, Q92328); Cardiolipin synthase (CMP-forming) (CRD1, Q07560); lipase Cldp1 (CENPK1137D_3078, N1P9W4); transacylase Taz1p (CENPK1137D_1833, N1NWI7)

## Metabolites
(2E)-Hexadecenoyl-CoA; 1-MLCL(0:0/16:0/16:0/16:0); 1-palmitoylglycerol 3-phosphate; 2-MLCL(16:0/16:0/16:0/0:0); CDP-DG(14:0/14:1(11Z)); CDP-DG(20:1(11Z)/24:0); CL(14:0/14:1(11Z)/20:1(11Z)/24:0); Coenzyme A; Cytidine monophosphate; Cytidine triphosphate; Glycerol 3-phosphate; Glycerone phosphate; Hydrogen Ion; NADP; NADPH; PA(14:0/14:1(11Z)); PG(16:0/16:0); PGP(16:0/16:0); Palmityl-CoA; Phosphate; Pyrophosphate; Water

## Description
The biosynthesis of cardiolipin (CL) begins in the endoplasmic reticulum. Glycerone phosphate interacts with an NADPH resulting in the release of NADP and glycerol 3-phosphate. Glycerol 3-phosphate reacts with glycerol-3-phosphate O-acyltransferase resulting in the release of 1-acyl-sn-glycerol 3-phosphate (lysophosphatidic acid or LysoPA). The resulting compound reacts with an acyl-CoA via lysophosphatidate acyltransferase, resulting in the release of a phosphatidic acid (PA or 1,2-diacyl-sn-glycerol 3-phosphate). Phosphatidic acid is transported to the mitochondrial outer membrane. Once in, it gets transported into the mitochondrial inner membrane. The phosphatidic acid reacts with cytidine triphosphate through a phosphatidate cytidyltransferase resulting in the release of a CDP-diacylglycerol (CDP-DG). The resulting compound reacts with a glycerol 3-phosphate through a CDP-diacylglycerol-glycerol-3-phosphate 3-phosphatidyltransferase resulting in the release of cytidine monophosphate and phosphatidylglycerophosphate (PGP). PGP reacts with phosphatidylglycerophosphatase GEP4 resulting in the release of phosphatidylglycerol (PG). PG reacts with a CDP-DG through a cardiolipin synthase resulting in the release of CL and cytidine monophosphate. Cardiolipin remodelling begins with the removal of an acyl chain to form 1-monolysocardiolipin (1-MLCL) via the lipase Cld1p. This is followed by the enzyme Taz1p transferring an acyl chain from a phospholipid (e.g. phosphatidylcholine) to reform cardiolipin.

Pathway: Cardiolipin Biosynthesis CL(14:0/14:1(11Z)/20:1(11Z)/24:0) (SMP0007595, PW008453)